Pathway: Selenocompound metabolism - Sinorhizobium meliloti 1021
KEGG pathway sme00450
Organism: Sinorhizobium meliloti 1021 (Prokaryotes > Bacteria > Alphaproteobacteria > Sinorhizobium)
Projected from a reference pathway through KEGG orthologs, so not all of it need apply to this organism.
Class: Metabolism > Metabolism of other amino acids

[Reactions]
* L-Selenocysteine => L-Alanine + Hydrogen selenide. L-Selenocysteine + Reduced acceptor <=> Hydrogen selenide + L-Alanine + Acceptor (R03599, EC 4.4.1.16). Catalysed by cysteine desulfurase / selenocysteine lyase: csd (SMc00533).
* Hydrogen selenide => Selenophosphoric acid. ATP + Hydrogen selenide + H2O <=> AMP + Selenophosphoric acid + Orthophosphate (R03595, EC 2.7.9.3). Catalysed by selenide, water dikinase: selD (SMa0028).
* L-Seryl-tRNA(Sec) + Selenophosphoric acid => L-Selenocysteinyl-tRNA(Sec). L-Seryl-tRNA(Sec) + Selenophosphoric acid <=> L-Selenocysteinyl-tRNA(Sec) + Orthophosphate (R08219, EC 2.9.1.1). Catalysed by L-seryl-tRNA(Ser) seleniumtransferase: selA (SMa0011).
* Selenate => Adenylyl selenate. ATP + Selenate <=> Diphosphate + Adenylyl selenate (R04929, EC 2.7.7.4). Catalysed by bifunctional enzyme CysN/CysC: nodQ2 (SM_b21224), nodQ1 (SMa0857); sulfate adenylyltransferase subunit 1: cysN (SMc00090); sulfate adenylyltransferase subunit 2: nodP2 (SM_b21223), nodP1 (SMa0855), cysD (SMc00091).
* L-Selenocysteine => L-Selenocystathionine. O-Phosphorylhomoserine + L-Selenocysteine <=> L-Selenocystathionine + Orthophosphate (R04944, EC 2.5.1.48). Catalysed by cystathionine gamma-synthase: metB (SMc02595).
* L-Selenocystathionine => Selenohomocysteine. L-Selenocystathionine + H2O <=> Selenohomocysteine + Ammonia + Pyruvate (R04941, EC 4.4.1.13). Catalysed by cysteine-S-conjugate beta-lyase: metC (SMc02117).
* Selenohomocysteine => L-Selenomethionine. Selenohomocysteine + 5-Methyltetrahydropteroyltri-L-glutamate <=> L-Selenomethionine + Tetrahydropteroyltri-L-glutamate (R09365, EC 2.1.1.13). Catalysed by 5-methyltetrahydrofolate--homocysteine methyltransferase: metH (SMc03112), bmt (SMc04325), SMc04342.
* L-Selenomethionine => Methaneselenol. L-Selenomethionine + H2O <=> Methaneselenol + Ammonia + 2-Oxobutanoate (R04770, EC 4.4.1.11). Catalysed by methionine-gamma-lyase: mdeA (SMc01666).
* L-Selenomethionine => Selenomethionyl-tRNA(Met). ATP + L-Selenomethionine + tRNA(Met) <=> AMP + Diphosphate + Selenomethionyl-tRNA(Met) (R04773, EC 6.1.1.10). Catalysed by methionyl-tRNA synthetase: metS (SMc01192).
* L-Selenocysteine => L-Selenocystathionine. O-Succinyl-L-homoserine + L-Selenocysteine <=> L-Selenocystathionine + Succinate (R04946, EC 2.5.1.48). Catalysed by cystathionine gamma-synthase: metB.
* Selenite => Hydrogen selenide. Hydrogen selenide + 3 NADP+ + 3 H2O <=> Selenite + 3 NADPH + 5 H+ (R03596, EC 1.8.1.9). Catalysed by thioredoxin reductase (NADPH): trxB (SMc01224).
* Methylselenic acid => Methaneselenol. 2 NADPH + 2 H+ + Methylselenic acid <=> 2 NADP+ + 2 H2O + Methaneselenol (R09372, EC 1.8.1.9). Catalysed by thioredoxin reductase (NADPH): trxB.

[Compounds on the reference map, across all species]
Protein; L-Alanine; Hydrogen selenide; Dimethyl selenide; Selenophosphoric acid; L-Selenomethionine; Selenomethionyl-tRNA(Met); Selenite; Adenylyl selenate; L-Selenocysteine; Se-Methyl-L-selenocysteine; Se-Methylselenomethionine; gamma-Glutamyl-Se-methylselenocysteine; Selenate; Selenohomocysteine; L-Selenocystathionine; Methaneselenol; L-Seryl-tRNA(Sec); L-Selenocysteinyl-tRNA(Sec); O-Phosphoseryl-tRNA(Sec); Selenodiglutathione; Glutathioselenol; Trimethylselenonium; 1-Methylseleno-N-acetyl-D-galactosamine; Methylselenic acid; Methylselenopyruvate; Methylselenocysteine Se-oxide
